One subsystem of KBase model GCF_000255535.1, a genome-scale metabolic model of Rahnella aquatilis HX2: 6 reactions and 5 genes.
The model file names no subsystems; reactions are grouped by the subsystem or pathway that their identifiers have in BiGG, VMH, KEGG or MetaCyc, so a group may be only a fragment of its pathway.

1. galactarate hydro-lyase (5-dehydro-4-deoxy-D-glucarate-forming), EC 4.2.1.42
   D-Mucic acid => H2O + 5-Dehydro-4-deoxy-D-glucarate  (cytosol)
   Genes: Q7S_RS03005

2. 5-Dehydro-4-deoxy-D-glucarate tartronate-semialdehyde-lyase, EC 4.1.2.20
   5-Dehydro-4-deoxy-D-glucarate <=> Pyruvate + Tartronate semialdehyde  (cytosol)
   Genes: Q7S_RS03015

3. rxn02346, EC 4.1.2.20
   Pyruvate + Tartronate semialdehyde <=> 2-Dehydro-3-deoxy-D-glucarate  (cytosol)
   Genes: Q7S_RS03015

4. D-glucarate hydro-lyase, EC 4.2.1.40
   D-Glucarate => H2O + 2-Dehydro-3-deoxy-D-glucarate  (cytosol)
   Genes: Q7S_RS04870 and Q7S_RS18185

5. L-ascorbate 6-phosphate lactonase, EC 3.1.1.-
   H2O + L-Ascorbate 6-phosphate => 3-keto-L-gulonate-6-phosphate  (cytosol)
   Genes: Q7S_RS01070

6. D-Glucarate hydro-lyase, EC 4.2.1.40
   D-Glucarate => H2O + 5-Dehydro-4-deoxy-D-glucarate  (cytosol)
   Genes: Q7S_RS04870 and Q7S_RS18185

Subsystem: Ascorbate and aldarate metabolism